Lactobacillus_SEED_model (Devlin-Moyer/macaw): Atrazine degradation
Organism: an organism or community that the file does not name
4 reactions and 3 genes.
The model file names no subsystems; reactions are grouped by the subsystem or pathway that their identifiers have in BiGG, VMH, KEGG or MetaCyc, so a group may be only a fragment of its pathway.

1. rxn04779, EC 3.5.4.-
   H2O + H+ + Cyromazine ⇌ NH3 + N-Cyclopropylammeline  (cytosol_0)
   Genes: NC_004567.2_prot_YP_004889877.1_1765

2. rxn04780, EC 3.5.4.-
   H2O + H+ + N-Cyclopropylammeline ⇌ NH3 + N-Cyclopropylammelide  (cytosol_0)
   Genes: NC_004567.2_prot_YP_004889877.1_1765

3. rxn04781, EC 3.5.4.-
   H2O + H+ + N-Cyclopropylammelide ⇌ Cyanuric acid + Cyclopropylamine  (cytosol_0)
   Genes: NC_004567.2_prot_YP_004889877.1_1765

4. biuret amidohydrolase, EC 3.5.1.84
   H2O + Biuret ⇌ NH3 + Allophanate  (cytosol_0)
   Genes: NC_004567.2_prot_YP_004890523.1_2407 or NC_004567.2_prot_YP_004889897.1_1785

Genes: NC_004567.2_prot_YP_004889877.1_1765, NC_004567.2_prot_YP_004890523.1_2407, NC_004567.2_prot_YP_004889897.1_1785